One subsystem of Serinicoccus-marinus (paromita98/RECONSTRUCTION-OF-GENOME-SCALE-METABOLIC-MODEL), a genome-scale metabolic model of Serinicoccus marinus: 8 reactions.

reaction | equation | compartment | EC | gene rule | PMID
5,6,7,8-Tetrahydrofolate:NAD+ oxidoreductase | NAD + Tetrahydrofolate <-> H+ + NADH + Dihydrofolate | cytosol | 1.5.1.3, 1.5.1.4 | - | -
5,6,7,8-Tetrahydrofolate:NADP+ oxidoreductase | NADP + Tetrahydrofolate <-> H+ + NADPH + Dihydrofolate | cytosol | 1.5.1.3, 1.5.1.4 | - | -
Dihydrofolate:NAD+ oxidoreductase | NAD + Dihydrofolate <-> H+ + NADH + Folate | cytosol | 1.5.1.3, 1.5.1.4 | - | -
Dihydrofolate:NADP+ oxidoreductase | H+ + NADPH + Folate -> NADP + Dihydrofolate | cytosol | 1.5.1.3, 1.5.1.4 | - | -
5,6,7,8-tetrahydrofolate:NADP+ oxidoreductase | 2 H+ + 2 NADPH + Folate -> 2 NADP + Tetrahydrofolate | cytosol | 1.5.1.3, 1.5.1.4 | - | -
5,10-Methylenetetrahydrofolate:glycine hydroxymethyltransferase | H2O + Glycine + 5-10-Methylenetetrahydrofolate <-> L-Serine + Tetrahydrofolate | cytosol | 2.1.2.1 | - | -
5,10-methylenetetrahydromethanopterin:glycine hydroxymethyltransferase | L-Serine + H4MPT -> H2O + Glycine + 5,10-Methylenetetrahydromethanopterin | cytosol | 2.1.2.1 | - | - Closed in the default model.
5,6,7,8-Tetrahydrofolate:NAD+ oxidoreductase | 2 H+ + 2 NADH + Folate -> 2 NAD + Tetrahydrofolate | cytosol | 1.5.1.3, 1.5.1.4 | - | -

Subsystem: dTMP de novo biosynthesis (mitochondrial)